Pentose and glucuronate interconversions in Vibrio parahaemolyticus RIMD 2210633
Subsystem of KBase model GCF_000196095.1, a genome-scale metabolic model of Vibrio parahaemolyticus RIMD 2210633. It holds 10 reactions and 8 genes.
The model file names no subsystems; reactions are grouped by the subsystem or pathway that their identifiers have in BiGG, VMH, KEGG or MetaCyc, so a group may be only a fragment of its pathway.

1. ATP:D-ribulose 5-phosphotransferase, EC 2.7.1.16, 2.7.1.47
   ATP + D-Ribulose <=> ADP + H+ + D-Ribulose5-phosphate  (cytosol)
   Genes: VP_RS23165 [VPA1674]
   KEGG R01526

2. L-Arabinose aldose-ketose-isomerase, EC 5.3.1.4
   L-Arabinose <=> L-Ribulose  (cytosol)
   Genes: araA [VPA1676]
   KEGG R01761

3. ATP:L-ribulose 5-phosphotransferase, EC 2.7.1.16
   ATP + L-Ribulose <=> ADP + H+ + L-ribulose-5-phosphate  (cytosol)
   Genes: VP_RS23165 [VPA1674]
   KEGG R02439

4. L-ribulose-5-phosphate 4-epimerase, EC 5.1.3.4
   L-ribulose-5-phosphate <=> D-Xylulose5-phosphate  (cytosol)
   Genes: VP_RS23170 [VPA1675]
   KEGG R05850

5. UTP:alpha-D-glucose-1-phosphate uridylyltransferase, EC 2.7.7.9
   UTP + Glucose-1-phosphate <=> PPi + UDP-glucose  (cytosol)
   Genes: galU [VP0237] and galU [VP2711]
   KEGG R00289

6. D-Galacturonate aldose-ketose-isomerase, EC 5.3.1.12
   D-Galacturonate <=> D-Tagaturonate  (cytosol)
   Genes: uxaC [VPA1706]
   KEGG R01983

7. 2,5-dioxopentanoate:NADP+ 5-oxidoreductase, EC 1.2.1.26, 1.2.1.3
   H2O + NADP + 2,5-Dioxopentanoate => NADPH + 2-Oxoglutarate + 2 H+  (cytosol)
   Genes: VP_RS06455 [VP1329]
   KEGG R00264

8. D-Mannonate:NAD+ 5-oxidoreductase, EC 1.1.1.57
   NAD + D-Mannonate <=> NADH + H+ + D-Fructuronate  (cytosol)
   Genes: VP_RS23310 [VPA1705]
   KEGG R02454

9. D-glucuronate aldose-ketose-isomerase, EC 5.3.1.12
   Glucuronate <=> D-Fructuronate  (cytosol)
   Genes: uxaC [VPA1706]
   KEGG R01482

10. D-mannonate hydro-lyase, EC 4.2.1.8
   D-Mannonate => H2O + 2-keto-3-deoxygluconate  (cytosol)
   Genes: uxuA [VPA1700]
   KEGG R05606